Metabolic pathways - Ureaplasma urealyticum
KEGG pathway uue01100
Organism: Ureaplasma urealyticum (Prokaryotes > Bacteria > Mycoplasmatota > Ureaplasma)
Genes are placed on KEGG's reference pathway by orthology. The organism may not use every step.
Class: Pathway map

[Phosphate acetyltransferase-acetate kinase pathway, acetyl-CoA => acetate (module M00579, complete in this genome)]
1. Acetyl-CoA <=> Acetyl phosphate. Acetyl-CoA + Orthophosphate <=> CoA + Acetyl phosphate (R00230, EC 2.3.1.8). Catalysed by phosphate acetyltransferase: UUR10_0072.
2. Acetyl phosphate <=> Acetate. ATP + Acetate <=> ADP + Acetyl phosphate (R00315, EC 2.7.2.1). Catalysed by acetate kinase: ackA (UUR10_0541).

[Reductive pentose phosphate cycle (Calvin cycle) (module M00165, partly present)]
1. CO2 + D-Ribulose 1,5-bisphosphate <=> 3-Phospho-D-glycerate. Reaction R00024. No gene is listed for this step.
2. 3-Phospho-D-glycerate <=> 3-Phospho-D-glyceroyl phosphate. ATP + 3-Phospho-D-glycerate <=> ADP + 3-Phospho-D-glyceroyl phosphate (R01512, EC 2.7.2.3). Catalysed by phosphoglycerate kinase: pgk (UUR10_0277).
3. 3-Phospho-D-glyceroyl phosphate <=> D-Glyceraldehyde 3-phosphate. Reaction R01061 or R01063. No gene is listed for this step.
4. D-Glyceraldehyde 3-phosphate <=> Glycerone phosphate (R01015, EC 5.3.1.1). Catalysed by triosephosphate isomerase (TIM): tpiA (UUR10_0172).
5. D-Glyceraldehyde 3-phosphate + Glycerone phosphate <=> D-Fructose 1,6-bisphosphate. D-Fructose 1,6-bisphosphate <=> Glycerone phosphate + D-Glyceraldehyde 3-phosphate (R01068, EC 4.1.2.13). Catalysed by fructose-bisphosphate aldolase, class II: fba (UUR10_0701).
6. D-Fructose 1,6-bisphosphate <=> D-Fructose 6-phosphate. Reaction R00762. No gene is listed for this step.
7. D-Fructose 6-phosphate + D-Glyceraldehyde 3-phosphate <=> D-Erythrose 4-phosphate + D-Xylulose 5-phosphate (R01067, EC 2.2.1.1). Catalysed by transketolase: tkt (UUR10_0690).
8. D-Erythrose 4-phosphate + Glycerone phosphate <=> Sedoheptulose 1,7-bisphosphate. Sedoheptulose 1,7-bisphosphate <=> Glycerone phosphate + D-Erythrose 4-phosphate (R01829, EC 4.1.2.13). Catalysed by fructose-bisphosphate aldolase, class II: fba.
9. From the product of step 7: D-Erythrose 4-phosphate + D-Fructose 6-phosphate <=> Sedoheptulose 7-phosphate + D-Glyceraldehyde 3-phosphate. Reaction R08575. No gene is listed for this step.
10. From the product of step 8: Sedoheptulose 1,7-bisphosphate <=> Sedoheptulose 7-phosphate. Reaction R01845. No gene is listed for this step.
11. Sedoheptulose 7-phosphate + D-Glyceraldehyde 3-phosphate <=> D-Ribose 5-phosphate + D-Xylulose 5-phosphate (R01641, EC 2.2.1.1). Catalysed by transketolase: tkt.
12. D-Ribose 5-phosphate <=> D-Ribulose 5-phosphate (R01056, EC 5.3.1.6). Catalysed by ribose 5-phosphate isomerase B: UUR10_0006.
13. From the product of step 11: D-Xylulose 5-phosphate <=> D-Ribulose 5-phosphate. D-Ribulose 5-phosphate <=> D-Xylulose 5-phosphate (R01529, EC 5.1.3.1). Catalysed by ribulose-phosphate 3-epimerase: UUR10_0491.
14. D-Ribulose 5-phosphate <=> D-Ribulose 1,5-bisphosphate. Reaction R01523. No gene is listed for this step.

[Glycolysis (Embden-Meyerhof pathway), glucose => pyruvate (module M00001, partly present)]
1. alpha-D-Glucose <=> alpha-D-Glucose 6-phosphate. Reaction R01786 or R02189 or R09085. No gene is listed for this step.
2. alpha-D-Glucose 6-phosphate <=> D-Fructose 6-phosphate. Reaction R13199. No gene is listed for this step.
3. D-Fructose 6-phosphate <=> D-Fructose 1,6-bisphosphate. ATP + D-Fructose 6-phosphate <=> ADP + D-Fructose 1,6-bisphosphate (R00756, EC 2.7.1.11). Catalysed by 6-phosphofructokinase 1: UUR10_0176.
4. D-Fructose 1,6-bisphosphate <=> Glycerone phosphate + D-Glyceraldehyde 3-phosphate. Reaction R01068 (fba), as in step 5 of module M00165.
5. Glycerone phosphate <=> D-Glyceraldehyde 3-phosphate. Reaction R01015 (tpiA), as in step 4 of module M00165.
6. D-Glyceraldehyde 3-phosphate <=> 3-Phospho-D-glyceroyl phosphate. Reaction R01061 or R01063. No gene is listed for this step.
7. 3-Phospho-D-glyceroyl phosphate <=> 3-Phospho-D-glycerate. Reaction R01512 (pgk), as in step 2 of module M00165.
8. 3-Phospho-D-glycerate <=> 2-Phospho-D-glycerate. 2-Phospho-D-glycerate <=> 3-Phospho-D-glycerate (R01518, EC 5.4.2.12). Catalysed by 2,3-bisphosphoglycerate-independent phosphoglycerate mutase: gpmI (UUR10_0173).
9. 2-Phospho-D-glycerate <=> Phosphoenolpyruvate. 2-Phospho-D-glycerate <=> Phosphoenolpyruvate + H2O (R00658, EC 4.2.1.11). Catalysed by enolase 1/2/3: eno (UUR10_0175).
10. Phosphoenolpyruvate <=> Pyruvate. ATP + Pyruvate <=> ADP + Phosphoenolpyruvate (R00200, EC 2.7.1.40). Catalysed by pyruvate kinase: pyk (UUR10_0177).

[Pyrimidine ribonucleotide biosynthesis, UMP => UDP/UTP,CDP/CTP (module M00052, partly present)]
1. UMP <=> UDP. ATP + UMP <=> ADP + UDP (R00158, EC 2.7.4.22). Catalysed by uridylate kinase: pyrH (UUR10_0596).
2. UDP <=> UTP. Reaction R00156. No gene is listed for this step.
3. UTP <=> CTP. ATP + UTP + Ammonia <=> ADP + Orthophosphate + CTP (R00571, EC 6.3.4.2). Catalysed by CTP synthase: pyrG (UUR10_0282). Alternatively: ATP + UTP + L-Glutamine + H2O <=> ADP + Orthophosphate + CTP + L-Glutamate (R00573, EC 6.3.4.2). Catalysed by CTP synthase: pyrG.
4. CTP <=> CDP. Reaction R00570. No gene is listed for this step.

[C1-unit interconversion, prokaryotes (module M00140, partly present)]
1. Tetrahydrofolate <=> 5,10-Methylenetetrahydrofolate. Reaction R00945. No gene is listed for this step.
2. 5,10-Methylenetetrahydrofolate <=> 5,10-Methenyltetrahydrofolate. 5,10-Methylenetetrahydrofolate + NADP+ <=> 5,10-Methenyltetrahydrofolate + NADPH (R01220, EC 1.5.1.5). Catalysed by methylenetetrahydrofolate dehydrogenase (NADP+) / methenyltetrahydrofolate cyclohydrolase: UUR10_0344.
3. 5,10-Methenyltetrahydrofolate <=> 10-Formyltetrahydrofolate. 5,10-Methenyltetrahydrofolate + H2O <=> 10-Formyltetrahydrofolate + H+ (R01655, EC 3.5.4.9). Catalysed by methylenetetrahydrofolate dehydrogenase (NADP+) / methenyltetrahydrofolate cyclohydrolase: UUR10_0344.
4. 10-Formyltetrahydrofolate <=> Tetrahydrofolate. Tetrahydrofolate + Formate + ATP <=> ADP + Orthophosphate + 10-Formyltetrahydrofolate (R00943, EC 6.3.4.3). Catalysed by formate--tetrahydrofolate ligase: fhs (UUR10_0215).

[Methionine degradation (module M00035, partly present)]
1. L-Methionine <=> S-Adenosyl-L-methionine. Orthophosphate + Diphosphate + S-Adenosyl-L-methionine <=> ATP + L-Methionine + H2O (R00177, EC 2.5.1.6). Catalysed by S-adenosylmethionine synthetase: metK (UUR10_0456).
2. S-Adenosyl-L-methionine <=> S-Adenosyl-L-homocysteine. S-Adenosyl-L-methionine + DNA cytosine <=> S-Adenosyl-L-homocysteine + 5-Methylcytosine in DNA (R04858, EC 2.1.1.37). Catalysed by DNA (cytosine-5)-methyltransferase 1: dcm (UUR10_0587).
3. S-Adenosyl-L-homocysteine <=> L-Homocysteine. Reaction R00192. No gene is listed for this step.
4. L-Serine + L-Homocysteine <=> L-Cystathionine. Reaction R01290. No gene is listed for this step.

[Acylglycerol degradation (module M00098, partly present)]
1. Triacylglycerol <=> 1,2-Diacyl-sn-glycerol. Triacylglycerol + H2O <=> 1,2-Diacyl-sn-glycerol + Fatty acid (R02250, EC 3.1.1.3). Catalysed by triacylglycerol lipase: UUR10_0021.
2. 1,2-Diacyl-sn-glycerol <=> 1-Acylglycerol. 1,2-Diacyl-sn-glycerol + H2O <=> 1-Acylglycerol + Fatty acid (R02687, EC 3.1.1.3). Catalysed by triacylglycerol lipase: UUR10_0021.
3. 1-Acylglycerol <=> Glycerol. Reaction R01351. No gene is listed for this step.

[Guanine ribonucleotide degradation, GMP => Urate (module M00959, partly present)]
1. GMP <=> Guanosine. GMP + H2O <=> Guanosine + Orthophosphate (R01227, EC 3.1.3.5). Catalysed by 2',3'-cyclic-nucleotide 2'-phosphodiesterase / 3'-nucleotidase / 5'-nucleotidase: UUR10_0061.
2. Guanosine <=> Guanine. Guanosine + Orthophosphate <=> Guanine + alpha-D-Ribose 1-phosphate (R02147, EC 2.4.2.1). Catalysed by purine-nucleoside phosphorylase: deoD (UUR10_0279).
3. Guanine <=> Xanthine. Reaction R01676. No gene is listed for this step.
4. Xanthine <=> Urate. Reaction R02103 or R02107. No gene is listed for this step.

[Further reactions]
* GTP <=> Formamidopyrimidine nucleoside triphosphate. GTP + H2O <=> Formamidopyrimidine nucleoside triphosphate (R00428, EC 3.5.4.16). Catalysed by GTP cyclohydrolase I: UUR10_0358.
* Formamidopyrimidine nucleoside triphosphate <=> 2,5-Diaminopyrimidine nucleoside triphosphate. Formamidopyrimidine nucleoside triphosphate + H2O <=> 2,5-Diaminopyrimidine nucleoside triphosphate + Formate (R05046, EC 3.5.4.16). Catalysed by GTP cyclohydrolase I: UUR10_0358.
* 2,5-Diaminopyrimidine nucleoside triphosphate <=> 2,5-Diamino-6-(5'-triphosphoryl-3',4'-trihydroxy-2'-oxopentyl)-amino-4-oxopyrimidine (R05048, EC 3.5.4.16). Catalysed by GTP cyclohydrolase I: UUR10_0358.
* 2,5-Diamino-6-(5'-triphosphoryl-3',4'-trihydroxy-2'-oxopentyl)-amino-4-oxopyrimidine <=> 7,8-Dihydroneopterin 3'-triphosphate. 7,8-Dihydroneopterin 3'-triphosphate + H2O <=> 2,5-Diamino-6-(5'-triphosphoryl-3',4'-trihydroxy-2'-oxopentyl)-amino-4-oxopyrimidine (R04639, EC 3.5.4.16). Catalysed by GTP cyclohydrolase I: UUR10_0358.
* Dihydrofolate <=> Tetrahydrofolate. Tetrahydrofolate + NAD+ <=> Dihydrofolate + NADH + H+ (R00936, EC 1.5.1.3). Catalysed by dihydrofolate reductase: folA (UUR10_0127).
* Dihydrofolate <=> Tetrahydrofolate. Tetrahydrofolate + NADP+ <=> Dihydrofolate + NADPH + H+ (R00939, EC 1.5.1.3). Catalysed by dihydrofolate reductase: folA.
* 5'-Methylthioadenosine <=> 5-Methylthio-D-ribose. 5'-Methylthioadenosine + H2O <=> Adenine + 5-Methylthio-D-ribose (R01401, EC 3.2.2.9). Catalysed by adenosylhomocysteine nucleosidase: mtnN (UUR10_0527).
* L-Glutamate <=> L-Glutamyl-tRNA(Glu). tRNA(Glu) + L-Glutamate + ATP <=> L-Glutamyl-tRNA(Glu) + Diphosphate + AMP (R05578, EC 6.1.1.17, 6.1.1.24). Catalysed by glutamyl-tRNA synthetase: gltX (UUR10_0704).
* 2-Phosphoglycolate <=> Glycolate. 2-Phosphoglycolate + H2O <=> Glycolate + Orthophosphate (R01334, EC 3.1.3.18). Catalysed by phosphoglycolate phosphatase: UUR10_0128.
* 5-Amino-6-(5'-phospho-D-ribitylamino)uracil <=> 5-Amino-6-(1-D-ribitylamino)uracil. 5-Amino-6-(5'-phospho-D-ribitylamino)uracil + H2O <=> 5-Amino-6-(1-D-ribitylamino)uracil + Orthophosphate (R07280, EC 3.1.3.104). Catalysed by 5-amino-6-(5-phospho-D-ribitylamino)uracil phosphatase: UUR10_0165.
* Riboflavin <=> FMN. ATP + Riboflavin <=> ADP + FMN (R00549, EC 2.7.1.26). Catalysed by riboflavin kinase / FMN adenylyltransferase: UUR10_0362.
* FMN <=> FAD. ATP + FMN <=> Diphosphate + FAD (R00161, EC 2.7.7.2). Catalysed by riboflavin kinase / FMN adenylyltransferase: UUR10_0362.
* Adenylyl-[sulfur-carrier protein] <=> Thiocarboxy-[sulfur-carrier protein]. [Enzyme]-S-sulfanylcysteine + Adenylyl-[sulfur-carrier protein] + Reduced acceptor <=> AMP + Thiocarboxy-[sulfur-carrier protein] + [Enzyme]-cysteine + Acceptor (R07461, EC 2.8.1.4). Catalysed by tRNA uracil 4-sulfurtransferase: thiI (UUR10_0463).
* Nicotinate D-ribonucleotide <=> Deamino-NAD+. ATP + Nicotinate D-ribonucleotide <=> Diphosphate + Deamino-NAD+ (R03005, EC 2.7.7.18). Catalysed by nicotinate-nucleotide adenylyltransferase: nadD (UUR10_0526).
* Deamino-NAD+ <=> NAD+. ATP + Deamino-NAD+ + Ammonia <=> AMP + Diphosphate + NAD+ (R00189, EC 6.3.1.5). Catalysed by NAD+ synthase: nadE (UUR10_0504).
* D-Mannose 6-phosphate <=> D-Mannose 1-phosphate (R01818, EC 5.4.2.8). Catalysed by phosphomannomutase: UUR10_0621.
* 4-(Cytidine 5'-diphospho)-2-C-methyl-D-erythritol <=> 2-Phospho-4-(cytidine 5'-diphospho)-2-C-methyl-D-erythritol. 4-(Cytidine 5'-diphospho)-2-C-methyl-D-erythritol + ATP <=> 2-Phospho-4-(cytidine 5'-diphospho)-2-C-methyl-D-erythritol + ADP (R05634, EC 2.7.1.148). Catalysed by 4-diphosphocytidyl-2-C-methyl-D-erythritol kinase: UUR10_0705.
* Anthraniloyl-CoA <=> 2-Methylquinolin-4-ol. Anthraniloyl-CoA + 2 Malonyl-CoA <=> 2-Methylquinolin-4-ol + 3 CO2 + 3 CoA (R12049, EC 2.3.1.-). Catalysed by acyl carrier protein: UUR10_0585.
* D-Glyceraldehyde 3-phosphate <=> 3-Phospho-D-glycerate. D-Glyceraldehyde 3-phosphate + NADP+ + H2O <=> 3-Phospho-D-glycerate + NADPH + H+ (R01058, EC 1.2.1.9). Catalysed by glyceraldehyde-3-phosphate dehydrogenase (NADP+): UUR10_0371.
* IMP <=> Inosine. IMP + H2O <=> Inosine + Orthophosphate (R01126, EC 3.1.3.5). Catalysed by 2',3'-cyclic-nucleotide 2'-phosphodiesterase / 3'-nucleotidase / 5'-nucleotidase: UUR10_0061.
* AMP <=> Adenosine. AMP + H2O <=> Adenosine + Orthophosphate (R00183, EC 3.1.3.5). Catalysed by 2',3'-cyclic-nucleotide 2'-phosphodiesterase / 3'-nucleotidase / 5'-nucleotidase: UUR10_0061.
* Inosine <=> Hypoxanthine. Inosine + Orthophosphate <=> Hypoxanthine + alpha-D-Ribose 1-phosphate (R01863, EC 2.4.2.1). Catalysed by purine-nucleoside phosphorylase: deoD.
* Thiamin monophosphate <=> Thiamine. Thiamin monophosphate + H2O <=> Thiamine + Orthophosphate (R02135, EC 3.1.3.100). Catalysed by ribosome biogenesis GTPase / thiamine phosphate phosphatase: rsgA (UUR10_0211).
* S-Adenosyl-L-homocysteine <=> S-Ribosyl-L-homocysteine. S-Adenosyl-L-homocysteine + H2O <=> S-Ribosyl-L-homocysteine + Adenine (R00194, EC 3.2.2.9). Catalysed by adenosylhomocysteine nucleosidase: mtnN.
* dTMP <=> dTDP. ATP + dTMP <=> ADP + dTDP (R02094, EC 2.7.4.9). Catalysed by dTMP kinase: tmk (UUR10_0020).
* AMP <=> ADP. ATP + AMP <=> 2 ADP (R00127, EC 2.7.4.3). Catalysed by adenylate kinase: UUR10_0246.
* GMP <=> GDP. ATP + GMP <=> ADP + GDP (R00332, EC 2.7.4.8). Catalysed by guanylate kinase: gmk (UUR10_0207).
* 1-Acyl-sn-glycerol 3-phosphate <=> Phosphatidate. Phosphatidate + CoA <=> 1-Acyl-sn-glycerol 3-phosphate + Acyl-CoA (R02241, EC 2.3.1.51). Catalysed by 1-acyl-sn-glycerol-3-phosphate acyltransferase: UUR10_0351.
* Phosphatidate <=> CDP-diacylglycerol. CTP + Phosphatidate <=> Diphosphate + CDP-diacylglycerol (R01799, EC 2.7.7.41). Catalysed by phosphatidate cytidylyltransferase: cdsA (UUR10_0593).
* D-Ribose 5-phosphate <=> 5-Phospho-alpha-D-ribose 1-diphosphate. ATP + D-Ribose 5-phosphate <=> AMP + 5-Phospho-alpha-D-ribose 1-diphosphate (R01049, EC 2.7.6.1). Catalysed by ribose-phosphate pyrophosphokinase: prs (UUR10_0183).
* CoA <=> Acyl-carrier protein. CoA + Apo-[acyl-carrier protein] <=> Adenosine 3',5'-bisphosphate + Acyl-carrier protein (R01625, EC 2.7.8.7). Catalysed by holo-[acyl-carrier protein] synthase: acpS (UUR10_0436).
* Propanoyl-CoA <=> Propanoyl phosphate. Propanoyl-CoA + Orthophosphate <=> Propanoyl phosphate + CoA (R00921, EC 2.3.1.8). Catalysed by phosphate acetyltransferase: UUR10_0072.
* Phosphoenolpyruvate <=> Pyruvate. Nucleoside triphosphate + Pyruvate <=> NDP + Phosphoenolpyruvate (R02320, EC 2.7.1.40). Catalysed by pyruvate kinase: pyk.
* GTP <=> Guanosine 3'-diphosphate 5'-triphosphate. ATP + GTP <=> AMP + Guanosine 3'-diphosphate 5'-triphosphate (R00429, EC 2.7.6.5). Catalysed by GTP diphosphokinase / guanosine-3',5'-bis(diphosphate) 3'-diphosphatase: UUR10_0281.
* Guanosine 3',5'-bis(diphosphate) <=> GDP. Guanosine 3',5'-bis(diphosphate) + H2O <=> GDP + Diphosphate (R00336, EC 3.1.7.2). Catalysed by GTP diphosphokinase / guanosine-3',5'-bis(diphosphate) 3'-diphosphatase: UUR10_0281.
* GDP <=> GTP. GTP + Pyruvate <=> GDP + Phosphoenolpyruvate (R00430, EC 2.7.1.40). Catalysed by pyruvate kinase: pyk.
* Guanine <=> GMP. GMP + Diphosphate <=> Guanine + 5-Phospho-alpha-D-ribose 1-diphosphate (R01229, EC 2.4.2.8). Catalysed by hypoxanthine phosphoribosyltransferase: hpt (UUR10_0112).
* Xanthine <=> Xanthosine 5'-phosphate. Xanthosine 5'-phosphate + Diphosphate <=> Xanthine + 5-Phospho-alpha-D-ribose 1-diphosphate (R02142, EC 2.4.2.8). Catalysed by hypoxanthine phosphoribosyltransferase: hpt.
* Xanthosine 5'-phosphate <=> Xanthosine. Xanthosine 5'-phosphate + H2O <=> Xanthosine + Orthophosphate (R02719, EC 3.1.3.5). Catalysed by 2',3'-cyclic-nucleotide 2'-phosphodiesterase / 3'-nucleotidase / 5'-nucleotidase: UUR10_0061.
* Xanthosine <=> Xanthine. Xanthosine + Orthophosphate <=> Xanthine + alpha-D-Ribose 1-phosphate (R02297, EC 2.4.2.1). Catalysed by purine-nucleoside phosphorylase: deoD.
* Deoxyguanosine <=> dGMP. dGMP + H2O <=> Deoxyguanosine + Orthophosphate (R01968, EC 3.1.3.5). Catalysed by 2',3'-cyclic-nucleotide 2'-phosphodiesterase / 3'-nucleotidase / 5'-nucleotidase: UUR10_0061.
* Deoxyguanosine <=> Guanine. Deoxyguanosine + Orthophosphate <=> Guanine + 2-Deoxy-D-ribose 1-phosphate (R01969, EC 2.4.2.1). Catalysed by purine-nucleoside phosphorylase: deoD.
* Dihydrofolate <=> Folate. Dihydrofolate + NAD+ <=> Folate + NADH + H+ (R02235, EC 1.5.1.3). Catalysed by dihydrofolate reductase: folA.
* Folate <=> Tetrahydrofolate. Tetrahydrofolate + 2 NAD+ <=> Folate + 2 NADH + 2 H+ (R00937, EC 1.5.1.3). Catalysed by dihydrofolate reductase: folA.
* Tetrahydrofolate <=> 10-Formyltetrahydrofolate. L-Methionyl-tRNA + 10-Formyltetrahydrofolate <=> Tetrahydrofolate + N-Formylmethionyl-tRNA (R03940, EC 2.1.2.9). Catalysed by methionyl-tRNA formyltransferase: fmt (UUR10_0508).
* Folate <=> Tetrahydrofolate. Tetrahydrofolate + 2 NADP+ <=> Folate + 2 NADPH + 2 H+ (R00940, EC 1.5.1.3). Catalysed by dihydrofolate reductase: folA.
* Dihydrofolate <=> Folate. Dihydrofolate + NADP+ <=> Folate + NADPH + H+ (R02236, EC 1.5.1.3). Catalysed by dihydrofolate reductase: folA.
* Adenosine <=> Adenine. Adenosine + Orthophosphate <=> Adenine + alpha-D-Ribose 1-phosphate (R01561, EC 2.4.2.1). Catalysed by purine-nucleoside phosphorylase: deoD.
* AMP <=> Adenine. AMP + Diphosphate <=> Adenine + 5-Phospho-alpha-D-ribose 1-diphosphate (R00190, EC 2.4.2.7). Catalysed by adenine phosphoribosyltransferase: apt_1 (UUR10_0545), apt_2 (UUR10_0558).
* dATP <=> dADP. dATP + Pyruvate <=> dADP + Phosphoenolpyruvate (R01138, EC 2.7.1.40). Catalysed by pyruvate kinase: pyk.
* dADP <=> dAMP. ATP + dAMP <=> ADP + dADP (R01547, EC 2.7.4.3). Catalysed by adenylate kinase: UUR10_0246.
* dAMP <=> Deoxyadenosine. dAMP + H2O <=> Deoxyadenosine + Orthophosphate (R02088, EC 3.1.3.5). Catalysed by 2',3'-cyclic-nucleotide 2'-phosphodiesterase / 3'-nucleotidase / 5'-nucleotidase: UUR10_0061.
* Deoxyadenosine <=> Adenine. Deoxyadenosine + Orthophosphate <=> Adenine + 2-Deoxy-D-ribose 1-phosphate (R02557, EC 2.4.2.1). Catalysed by purine-nucleoside phosphorylase: deoD.
* 1-(5'-Phosphoribosyl)-5-amino-4-imidazolecarboxamide <=> 5-Amino-4-imidazolecarboxyamide. 1-(5'-Phosphoribosyl)-5-amino-4-imidazolecarboxamide + Diphosphate <=> 5-Amino-4-imidazolecarboxyamide + 5-Phospho-alpha-D-ribose 1-diphosphate (R04378, EC 2.4.2.7). Catalysed by adenine phosphoribosyltransferase: apt_1, apt_2.
* Hypoxanthine <=> Deoxyinosine. Deoxyinosine + Orthophosphate <=> Hypoxanthine + 2-Deoxy-D-ribose 1-phosphate (R02748, EC 2.4.2.1). Catalysed by purine-nucleoside phosphorylase: deoD.
* IMP <=> Hypoxanthine. IMP + Diphosphate <=> Hypoxanthine + 5-Phospho-alpha-D-ribose 1-diphosphate (R01132, EC 2.4.2.8). Catalysed by hypoxanthine phosphoribosyltransferase: hpt.
* D-Fructose 1-phosphate <=> Glycerone phosphate. D-Fructose 1-phosphate <=> Glycerone phosphate + D-Glyceraldehyde (R02568, EC 4.1.2.13). Catalysed by fructose-bisphosphate aldolase, class II: fba.
* CMP <=> Cytidine. CMP + H2O <=> Cytidine + Orthophosphate (R00511, EC 3.1.3.5). Catalysed by 2',3'-cyclic-nucleotide 2'-phosphodiesterase / 3'-nucleotidase / 5'-nucleotidase: UUR10_0061.
* Cytidine <=> Uridine. Cytidine + H2O <=> Uridine + Ammonia (R01878, EC 3.5.4.5). Catalysed by cytidine deaminase: cdd (UUR10_0622).
* CMP <=> Cytidine. ATP + Cytidine <=> ADP + CMP (R00513, EC 2.7.1.48). Catalysed by uridine kinase: udk (UUR10_0339).
* CMP <=> Cytidine. UTP + Cytidine <=> UDP + CMP (R00516). Catalysed by uridine kinase: udk.
* CMP <=> Cytidine. GTP + Cytidine <=> GDP + CMP (R00517, EC 2.7.1.48). Catalysed by uridine kinase: udk.
* CMP <=> Cytidine. dATP + Cytidine <=> dADP + CMP (R01548). Catalysed by uridine kinase: udk.
* CMP <=> Cytidine. dGTP + Cytidine <=> dGDP + CMP (R02091). Catalysed by uridine kinase: udk.
* CMP <=> Cytidine. dCTP + Cytidine <=> dCDP + CMP (R02371). Catalysed by uridine kinase: udk.
* CMP <=> Cytidine. dUTP + Cytidine <=> dUDP + CMP (R02372). Catalysed by uridine kinase: udk.
* CDP <=> CMP. ATP + CMP <=> ADP + CDP (R00512, EC 2.7.4.25). Catalysed by CMP/dCMP kinase: cmk (UUR10_0349).
* dUDP <=> dUMP. ATP + dUMP <=> ADP + dUDP (R02098, EC 2.7.4.9). Catalysed by dTMP kinase: tmk.
* UMP <=> Uridine. UMP + H2O <=> Uridine + Orthophosphate (R00963, EC 3.1.3.5). Catalysed by 2',3'-cyclic-nucleotide 2'-phosphodiesterase / 3'-nucleotidase / 5'-nucleotidase: UUR10_0061.
* UMP <=> Uracil. UMP + Diphosphate <=> Uracil + 5-Phospho-alpha-D-ribose 1-diphosphate (R00966, EC 2.4.2.9). Catalysed by uracil phosphoribosyltransferase: upp (UUR10_0130).
* UMP <=> Uridine. UTP + Uridine <=> UDP + UMP (R00967). Catalysed by uridine kinase: udk.
* UMP <=> Uridine. GTP + Uridine <=> GDP + UMP (R00968, EC 2.7.1.48). Catalysed by uridine kinase: udk.
* UMP <=> Uridine. ITP + Uridine <=> IDP + UMP (R00970). Catalysed by uridine kinase: udk.
* UMP <=> Uridine. dGTP + Uridine <=> dGDP + UMP (R01880). Catalysed by uridine kinase: udk.
* UMP <=> Uridine. dTTP + Uridine <=> dTDP + UMP (R02097). Catalysed by uridine kinase: udk.
* UMP <=> Uridine. dCTP + Uridine <=> dCDP + UMP (R02327). Catalysed by uridine kinase: udk.
* UMP <=> Uridine. dUTP + Uridine <=> dUDP + UMP (R02332). Catalysed by uridine kinase: udk.
* Thiamin diphosphate <=> Thiamin monophosphate. Thiamin diphosphate + H2O <=> Thiamin monophosphate + Orthophosphate (R00615, EC 3.6.1.-). Catalysed by ribosome biogenesis GTPase / thiamine phosphate phosphatase: rsgA.
* Thiamin diphosphate <=> Thiamin triphosphate. Thiamin diphosphate + ADP <=> Thiamin triphosphate + AMP (R11319, EC 2.7.4.3). Catalysed by adenylate kinase: UUR10_0246.
* Nicotinate D-ribonucleotide <=> Nicotinate. Nicotinate D-ribonucleotide + Diphosphate + ADP + Orthophosphate <=> Nicotinate + 5-Phospho-alpha-D-ribose 1-diphosphate + ATP + H2O + H+ (R01724, EC 6.3.4.21). Catalysed by nicotinate phosphoribosyltransferase: UUR10_0274.
* Nicotinate D-ribonucleotide <=> Nicotinate D-ribonucleoside. Nicotinate D-ribonucleotide + H2O <=> Nicotinate D-ribonucleoside + Orthophosphate (R03346, EC 3.1.3.5). Catalysed by 2',3'-cyclic-nucleotide 2'-phosphodiesterase / 3'-nucleotidase / 5'-nucleotidase: UUR10_0061.
* Nicotinate D-ribonucleoside <=> Nicotinate. Nicotinate D-ribonucleoside + Orthophosphate <=> Nicotinate + alpha-D-Ribose 1-phosphate + H+ (R02295, EC 2.4.2.1). Catalysed by purine-nucleoside phosphorylase: deoD.
* NAD+ <=> NADP+. ATP + NAD+ <=> ADP + NADP+ (R00104, EC 2.7.1.23). Catalysed by NAD+ kinase: UUR10_0168.
* dGDP <=> dGTP. dGTP + Pyruvate <=> dGDP + Phosphoenolpyruvate (R01858, EC 2.7.1.40). Catalysed by pyruvate kinase: pyk.
* dGDP <=> dGMP. ATP + dGMP <=> ADP + dGDP (R02090, EC 2.7.4.8). Catalysed by guanylate kinase: gmk.
* dCDP <=> dCMP. ATP + dCMP <=> ADP + dCDP (R01665, EC 2.7.4.25). Catalysed by CMP/dCMP kinase: cmk.
* Thymine <=> Thymidine. Thymidine + Orthophosphate <=> Thymine + 2-Deoxy-D-ribose 1-phosphate (R01570, EC 2.4.2.4). Catalysed by thymidine phosphorylase: pdp (UUR10_0377).
* Thymidine <=> dTMP. ATP + Thymidine <=> ADP + dTMP (R01567, EC 2.7.1.21). Catalysed by thymidine kinase: tdk (UUR10_0699).
* Thymidine <=> dTMP. dTMP + H2O <=> Thymidine + Orthophosphate (R01569, EC 3.1.3.5). Catalysed by 2',3'-cyclic-nucleotide 2'-phosphodiesterase / 3'-nucleotidase / 5'-nucleotidase: UUR10_0061.
* Urea <=> HCO3-. Urea + 2 H2O <=> HCO3- + 2 Ammonia (R13420, EC 3.5.1.5). Catalysed by urease subunit alpha: ureC (UUR10_0477); urease subunit beta: ureB (UUR10_0478); urease subunit gamma: ureA (UUR10_0479).
* Tetrahydrobiopterin <=> 7,8-Dihydrobiopterin. Tetrahydrobiopterin + NADP+ <=> 7,8-Dihydrobiopterin + NADPH + H+ (R11765, EC 1.5.1.3). Catalysed by dihydrofolate reductase: folA.
* Propanoate <=> Propanoyl phosphate. ATP + Propanoate <=> ADP + Propanoyl phosphate (R01353, EC 2.7.2.1). Catalysed by acetate kinase: ackA.
* D-Tagatose 6-phosphate <=> D-Tagatose 1,6-bisphosphate. D-Tagatose 6-phosphate + ATP <=> D-Tagatose 1,6-bisphosphate + ADP (R03236, EC 2.7.1.11). Catalysed by 6-phosphofructokinase 1: UUR10_0176.
* D-Tagatose 6-phosphate <=> D-Tagatose 1,6-bisphosphate. CTP + D-Tagatose 6-phosphate <=> CDP + D-Tagatose 1,6-bisphosphate (R03237, EC 2.7.1.11). Catalysed by 6-phosphofructokinase 1: UUR10_0176.
* D-Tagatose 6-phosphate <=> D-Tagatose 1,6-bisphosphate. UTP + D-Tagatose 6-phosphate <=> UDP + D-Tagatose 1,6-bisphosphate (R03238, EC 2.7.1.11). Catalysed by 6-phosphofructokinase 1: UUR10_0176.
* D-Tagatose 6-phosphate <=> D-Tagatose 1,6-bisphosphate. ITP + D-Tagatose 6-phosphate <=> IDP + D-Tagatose 1,6-bisphosphate (R03239, EC 2.7.1.11). Catalysed by 6-phosphofructokinase 1: UUR10_0176.
* 3'-Phosphoadenylyl sulfate <=> Adenylyl sulfate. 3'-Phosphoadenylyl sulfate + H2O <=> Adenylyl sulfate + Orthophosphate (R00508, EC 3.1.3.7). Catalysed by bifunctional oligoribonuclease and PAP phosphatase NrnA: UUR10_0462.
* sn-Glycerol 3-phosphate <=> Glycerone phosphate. sn-Glycerol 3-phosphate + NAD+ <=> Glycerone phosphate + NADH + H+ (R00842, EC 1.1.1.94). Catalysed by glycerol-3-phosphate dehydrogenase (NAD(P)+): UUR10_0425.
* sn-Glycerol 3-phosphate <=> Glycerone phosphate. sn-Glycerol 3-phosphate + NADP+ <=> Glycerone phosphate + NADPH + H+ (R00844, EC 1.1.1.94). Catalysed by glycerol-3-phosphate dehydrogenase (NAD(P)+): UUR10_0425.
* sn-Glycerol 3-phosphate <=> 1-Acyl-sn-glycerol 3-phosphate. Acyl phosphate + sn-Glycerol 3-phosphate <=> 1-Acyl-sn-glycerol 3-phosphate + Orthophosphate (R12241, EC 2.3.1.275). Catalysed by acyl phosphate:glycerol-3-phosphate acyltransferase: UUR10_0448.
* CDP-diacylglycerol <=> Phosphatidylglycerophosphate. CDP-diacylglycerol + sn-Glycerol 3-phosphate <=> CMP + Phosphatidylglycerophosphate (R01801, EC 2.7.8.5). Catalysed by CDP-diacylglycerol---glycerol-3-phosphate 3-phosphatidyltransferase: pgsA (UUR10_0373).
* Cardiolipin <=> Phosphatidylglycerol. 2 Phosphatidylglycerol <=> Cardiolipin + Glycerol (R07390, EC 2.7.8.-). Catalysed by cardiolipin synthase A/B: UUR10_0692.
* Cys-Gly <=> Glycine + L-Cysteine. Cys-Gly + H2O <=> L-Cysteine + Glycine (R00899, EC 3.4.11.1). Catalysed by leucyl aminopeptidase: UUR10_0589.
* R-S-Cysteinylglycine <=> S-Substituted L-cysteine. R-S-Cysteinylglycine + H2O <=> S-Substituted L-cysteine + Glycine (R04951, EC 3.4.11.1). Catalysed by leucyl aminopeptidase: UUR10_0589.
* Glutathione disulfide <=> Glutathione. Hydrogen peroxide + 2 Glutathione <=> Glutathione disulfide + 2 H2O (R00274, EC 1.11.1.9). Catalysed by glutathione peroxidase: UUR10_0288.
* L-Asparagine <=> L-Aspartate. ATP + L-Aspartate + Ammonia <=> AMP + Diphosphate + L-Asparagine (R00483, EC 6.3.1.1). Catalysed by aspartate--ammonia ligase: asnA (UUR10_0372).
* Deoxycytidine <=> dCMP. dCMP + H2O <=> Deoxycytidine + Orthophosphate (R01664, EC 3.1.3.5). Catalysed by 2',3'-cyclic-nucleotide 2'-phosphodiesterase / 3'-nucleotidase / 5'-nucleotidase: UUR10_0061.
* Nicotinamide-beta-riboside <=> Nicotinamide. Nicotinamide-beta-riboside + Orthophosphate <=> Nicotinamide + alpha-D-Ribose 1-phosphate (R02294, EC 2.4.2.1). Catalysed by purine-nucleoside phosphorylase: deoD.
* Nicotinamide-beta-riboside <=> Nicotinamide D-ribonucleotide. Nicotinamide D-ribonucleotide + H2O <=> Nicotinamide-beta-riboside + Orthophosphate (R02323, EC 3.1.3.5). Catalysed by 2',3'-cyclic-nucleotide 2'-phosphodiesterase / 3'-nucleotidase / 5'-nucleotidase: UUR10_0061.
* Nicotinamide D-ribonucleotide <=> NAD+. ATP + Nicotinamide D-ribonucleotide <=> Diphosphate + NAD+ (R00137, EC 2.7.7.18). Catalysed by nicotinate-nucleotide adenylyltransferase: nadD.
* Nicotinamide D-ribonucleotide <=> Nicotinate D-ribonucleotide. Nicotinamide D-ribonucleotide + H2O <=> Nicotinate D-ribonucleotide + Ammonia (R02322, EC 3.5.1.42). Catalysed by nicotinamide-nucleotide amidase: UUR10_0089.
* Deoxycytidine <=> Deoxyuridine. Deoxycytidine + H2O <=> Deoxyuridine + Ammonia (R02485, EC 3.5.4.5). Catalysed by cytidine deaminase: cdd.
* Deoxyuridine <=> dUMP. ATP + Deoxyuridine <=> ADP + dUMP (R02099, EC 2.7.1.21). Catalysed by thymidine kinase: tdk.
* Deoxyuridine <=> dUMP. dUMP + H2O <=> Deoxyuridine + Orthophosphate (R02102, EC 3.1.3.5). Catalysed by 2',3'-cyclic-nucleotide 2'-phosphodiesterase / 3'-nucleotidase / 5'-nucleotidase: UUR10_0061.
* Deoxyuridine <=> Uracil. Deoxyuridine + Orthophosphate <=> Uracil + 2-Deoxy-D-ribose 1-phosphate (R02484, EC 2.4.2.4, 2.4.2.1). Catalysed by thymidine phosphorylase: pdp; purine-nucleoside phosphorylase: deoD.
* 2-Deoxy-D-ribose 5-phosphate <=> D-Glyceraldehyde 3-phosphate. 2-Deoxy-D-ribose 5-phosphate <=> D-Glyceraldehyde 3-phosphate + Acetaldehyde (R01066, EC 4.1.2.4). Catalysed by deoxyribose-phosphate aldolase: deoC (UUR10_0689).
* 2',3'-Cyclic AMP <=> 3'-AMP. 2',3'-Cyclic AMP + H2O <=> 3'-AMP (R03537, EC 3.1.4.16). Catalysed by 2',3'-cyclic-nucleotide 2'-phosphodiesterase / 3'-nucleotidase / 5'-nucleotidase: UUR10_0061; 2',3'-cyclic-nucleotide 2'-phosphodiesterase: UUR10_0576.
* 3'-AMP <=> Adenosine. 3'-AMP + H2O <=> Adenosine + Orthophosphate (R01562, EC 3.1.3.6). Catalysed by 2',3'-cyclic-nucleotide 2'-phosphodiesterase / 3'-nucleotidase / 5'-nucleotidase: UUR10_0061.
* 2',3'-Cyclic UMP <=> 3'-UMP. 2',3'-Cyclic UMP + H2O <=> 3'-UMP (R03538, EC 3.1.4.16). Catalysed by 2',3'-cyclic-nucleotide 2'-phosphodiesterase / 3'-nucleotidase / 5'-nucleotidase: UUR10_0061; 2',3'-cyclic-nucleotide 2'-phosphodiesterase: UUR10_0576.
* 3'-UMP <=> Uridine. 3'-UMP + H2O <=> Uridine + Orthophosphate (R01877, EC 3.1.3.6). Catalysed by 2',3'-cyclic-nucleotide 2'-phosphodiesterase / 3'-nucleotidase / 5'-nucleotidase: UUR10_0061.
* D-Allose 6-phosphate <=> D-Allulose 6-phosphate (R09030, EC 5.3.1.6). Catalysed by ribose 5-phosphate isomerase B: UUR10_0006.
* L-Selenocysteine <=> L-Alanine + Hydrogen selenide. L-Selenocysteine + Reduced acceptor <=> Hydrogen selenide + L-Alanine + Acceptor (R03599, EC 4.4.1.16). Catalysed by cysteine desulfurase / selenocysteine lyase: UUR10_0489.
* Glutaminyl-tRNA <=> L-Glutamyl-tRNA(Gln). Glutaminyl-tRNA + L-Glutamate + Orthophosphate + ADP <=> L-Glutamyl-tRNA(Gln) + L-Glutamine + ATP + H2O (R03905, EC 6.3.5.7). Catalysed by aspartyl-tRNA(Asn)/glutamyl-tRNA(Gln) amidotransferase subunit A: gatA (UUR10_0636); aspartyl-tRNA(Asn)/glutamyl-tRNA(Gln) amidotransferase subunit B: gatB (UUR10_0635).
* L-Glutamyl-tRNA(Gln) <=> L-Glutamate. ATP + L-Glutamate + tRNA(Gln) <=> AMP + Diphosphate + L-Glutamyl-tRNA(Gln) (R03651, EC 6.1.1.24). Catalysed by nondiscriminating glutamyl-tRNA synthetase: gltX.
* 2',3'-Cyclic CMP <=> 3'-CMP. 2',3'-Cyclic CMP + H2O <=> 3'-CMP (R03929, EC 3.1.4.16). Catalysed by 2',3'-cyclic-nucleotide 2'-phosphodiesterase / 3'-nucleotidase / 5'-nucleotidase: UUR10_0061; 2',3'-cyclic-nucleotide 2'-phosphodiesterase: UUR10_0576.
* 3'-CMP <=> Cytidine. 3'-CMP + H2O <=> Cytidine + Orthophosphate (R02370, EC 3.1.3.6). Catalysed by 2',3'-cyclic-nucleotide 2'-phosphodiesterase / 3'-nucleotidase / 5'-nucleotidase: UUR10_0061.
* L-Selenomethionine <=> Selenomethionyl-tRNA(Met). ATP + L-Selenomethionine + tRNA(Met) <=> AMP + Diphosphate + Selenomethionyl-tRNA(Met) (R04773, EC 6.1.1.10). Catalysed by methionyl-tRNA synthetase: metG (UUR10_0187).
* 2',3'-Cyclic GMP <=> Guanosine 3'-phosphate. 2',3'-Cyclic GMP + H2O <=> Guanosine 3'-phosphate (R05135, EC 3.1.4.16). Catalysed by 2',3'-cyclic-nucleotide 2'-phosphodiesterase / 3'-nucleotidase / 5'-nucleotidase: UUR10_0061; 2',3'-cyclic-nucleotide 2'-phosphodiesterase: UUR10_0576.
* Guanosine 3'-phosphate <=> Guanosine. Guanosine 3'-phosphate + H2O <=> Guanosine + Orthophosphate (R02148, EC 3.1.3.6). Catalysed by 2',3'-cyclic-nucleotide 2'-phosphodiesterase / 3'-nucleotidase / 5'-nucleotidase: UUR10_0061.
* Acyl-[acyl-carrier protein] <=> Acyl phosphate. Acyl-[acyl-carrier protein] + Orthophosphate <=> Acyl phosphate + Acyl-carrier protein (R12240, EC 2.3.1.274). Catalysed by phosphate acyltransferase: plsX (UUR10_0197).

[Other genes on the map]
* atpB (UUR10_0153): ATP synthase F0, A subunit [K02108]
* UUR10_0150: ATP synthase F0, B subunit [K02109]
* UUR10_0152: ATP synthase, C subunit [K02110]
* UUR10_0058: ATP synthase F1, alpha subunit family protein [K02111; EC 7.1.2.2, 7.2.2.1]
* atpA (UUR10_0147): ATP synthase F1, alpha subunit [K02111; EC 7.1.2.2, 7.2.2.1]
* UUR10_0059: ATP synthase F1, beta subunit family protein [K02112; EC 7.1.2.2, 7.2.2.1]
* atpD (UUR10_0144): ATP synthase F1, beta subunit [K02112; EC 7.1.2.2, 7.2.2.1]
* UUR10_0148: ATP synthase delta subunit domain protein [K02113]
* atpH (UUR10_0149): ATP synthase F1, delta subunit [K02113]
* atpC (UUR10_0143): ATP synthase F1, epsilon subunit [K02114]
* atpG (UUR10_0145): ATP synthase F1, gamma subunit [K02115]

[Modules complete in this genome]
* PRPP biosynthesis, ribose-5P => PRPP (M00005)
* F-type ATPase, prokaryotes and chloroplasts (M00157)
* Phosphate acetyltransferase-acetate kinase pathway, acetyl-CoA => acetate (M00579)
